Pathway: Metabolic pathways - Shigella boydii Sb227 (serotype 4) (part 9 of 9)
KEGG pathway sbo01100
Organism: Shigella boydii Sb227 (serotype 4) (Prokaryotes > Bacteria > Enterobacteria > Shigella)
Derived from the reference map by orthology, which does not show that the pathway is active here.

Further reactions
  D-Mannitol 1-phosphate <=> D-Fructose 6-phosphate. D-Mannitol 1-phosphate + NAD+ <=> D-Fructose 6-phosphate + NADH + H+ (R00758, EC 1.1.1.17). Catalysed by mannitol-1-phosphate 5-dehydrogenase: mtlD (SBO_3598).
  (S)-Lactaldehyde <=> (S)-Lactate. (S)-Lactaldehyde + NAD+ + H2O <=> (S)-Lactate + NADH + H+ (R01446, EC 1.2.1.22). Catalysed by lactaldehyde dehydrogenase / glycolaldehyde dehydrogenase: aldA.
  (S)-Lactaldehyde <=> Methylglyoxal. (S)-Lactaldehyde + NAD+ <=> Methylglyoxal + NADH + H+ (R10715, EC 1.1.1.6). Catalysed by glycerol dehydrogenase: gldA.
  Arachidonate <=> Phosphatidylcholine. Phosphatidylcholine + H2O <=> 1-Acyl-sn-glycero-3-phosphocholine + Arachidonate (R01317, EC 3.1.1.4). Catalysed by phospholipase A1/A2: pldA.
  Nicotinamide-beta-riboside <=> Nicotinamide. Nicotinamide-beta-riboside + Orthophosphate <=> Nicotinamide + alpha-D-Ribose 1-phosphate (R02294, EC 2.4.2.1). Catalysed by purine-nucleoside phosphorylase: deoD.
  Nicotinamide-beta-riboside <=> Nicotinamide D-ribonucleotide. Nicotinamide D-ribonucleotide + H2O <=> Nicotinamide-beta-riboside + Orthophosphate (R02323, EC 3.1.3.5). Catalysed by 5'-nucleotidase: nagD; 5'/3'-nucleotidase: surE; 5'-nucleotidase / UDP-sugar diphosphatase: ushA.
  Nicotinamide D-ribonucleotide <=> NAD+. NAD+ + H2O <=> AMP + Nicotinamide D-ribonucleotide (R00103, EC 3.6.1.22, 3.6.1.9). Catalysed by NAD+ diphosphatase: yjaD; nucleoside triphosphate diphosphatase: mazG.
  Nicotinamide D-ribonucleotide <=> NAD+. ATP + Nicotinamide D-ribonucleotide <=> Diphosphate + NAD+ (R00137, EC 2.7.7.1, 2.7.7.18). Catalysed by nicotinate-nucleotide adenylyltransferase: ybeN; HTH-type transcriptional regulator, transcriptional repressor of NAD biosynthesis genes: nadR.
  Nicotinamide D-ribonucleotide <=> Nicotinate D-ribonucleotide. Nicotinamide D-ribonucleotide + H2O <=> Nicotinate D-ribonucleotide + Ammonia (R02322, EC 3.5.1.42). Catalysed by nicotinamide-nucleotide amidase: ygaD (SBO_2818).
  Nicotinamide-beta-riboside <=> Nicotinamide D-ribonucleotide. ATP + Nicotinamide-beta-riboside <=> ADP + Nicotinamide D-ribonucleotide (R02324, EC 2.7.1.22). Catalysed by HTH-type transcriptional regulator, transcriptional repressor of NAD biosynthesis genes: nadR.
  L-Rhamnose <=> L-Rhamnulose (R02437, EC 5.3.1.14). Catalysed by L-rhamnose isomerase: rhaA (SBO_3921).
  L-Rhamnulose <=> L-Rhamnulose 1-phosphate. ATP + L-Rhamnulose <=> ADP + L-Rhamnulose 1-phosphate (R03014, EC 2.7.1.5). Catalysed by rhamnulokinase: rhaB.
  L-Rhamnulose 1-phosphate <=> Glycerone phosphate. L-Rhamnulose 1-phosphate <=> Glycerone phosphate + (S)-Lactaldehyde (R02263, EC 4.1.2.19). Catalysed by rhamnulose-1-phosphate aldolase: rhaD.
  L-Rhamnonate <=> 2-Dehydro-3-deoxy-L-rhamnonate. L-Rhamnonate <=> 2-Dehydro-3-deoxy-L-rhamnonate + H2O (R03774, EC 4.2.1.90). Catalysed by L-rhamnonate dehydratase: SBO_2047.
  2-Dehydro-3-deoxy-L-rhamnonate <=> (S)-Lactaldehyde. 2-Dehydro-3-deoxy-L-rhamnonate <=> (S)-Lactaldehyde + Pyruvate (R02261, EC 4.1.2.53). Catalysed by 2-dehydro-3-deoxy-L-rhamnonate aldolase: SBO_2049.
  Deoxycytidine <=> Deoxyuridine. Deoxycytidine + H2O <=> Deoxyuridine + Ammonia (R02485, EC 3.5.4.5). Catalysed by cytidine deaminase: cdd.
  Deoxyuridine <=> dUMP. ATP + Deoxyuridine <=> ADP + dUMP (R02099, EC 2.7.1.21). Catalysed by thymidine kinase: tdk.
  Deoxyuridine <=> dUMP. dUMP + H2O <=> Deoxyuridine + Orthophosphate (R02102, EC 3.1.3.5, 3.1.3.-). Catalysed by 5'-nucleotidase: nagD; 5'/3'-nucleotidase: surE; pyrimidine 5'-nucleotidase: yjjG; 5'-nucleotidase / UDP-sugar diphosphatase: ushA.
  Deoxyuridine <=> Uracil. Deoxyuridine + Orthophosphate <=> Uracil + 2-Deoxy-D-ribose 1-phosphate (R02484, EC 2.4.2.3, 2.4.2.4, 2.4.2.1). Catalysed by uridine phosphorylase: udp; thymidine phosphorylase: deoA; purine-nucleoside phosphorylase: deoD.
  (R)-Lactaldehyde <=> Methylglyoxal. (R)-Lactaldehyde + NAD+ <=> Methylglyoxal + NADH + H+ (R02527, EC 1.1.1.79). Catalysed by glyoxylate/hydroxypyruvate reductase: ycdW.
  (R)-S-Lactoylglutathione <=> Methylglyoxal. (R)-S-Lactoylglutathione <=> Glutathione + Methylglyoxal (R02530, EC 4.4.1.5). Catalysed by lactoylglutathione lyase: gloA (SBO_1484).
  Mannitol <=> D-Mannitol 1-phosphate. Protein N(pi)-phospho-L-histidine + Mannitol <=> Protein histidine + D-Mannitol 1-phosphate (R02704, EC 2.7.1.197). Catalysed by mannitol PTS system EIIA component: cmtB (SBO_3055); mannitol PTS system EIICBA or EIICB component: cmtA (SBO_3056), mtlA (SBO_3597).
  beta-D-Fructose 6-phosphate <=> alpha-D-Glucose 6-phosphate. alpha-D-Glucose 6-phosphate <=> beta-D-Fructose 6-phosphate (R02740, EC 5.3.1.9). Catalysed by glucose-6-phosphate isomerase: pgi.
  2-Deoxy-D-ribose 1-phosphate <=> 2-Deoxy-D-ribose 5-phosphate (R02749, EC 5.4.2.7). Catalysed by phosphopentomutase: yhfW, deoB.
  2-Deoxy-D-ribose 5-phosphate <=> D-Glyceraldehyde 3-phosphate. 2-Deoxy-D-ribose 5-phosphate <=> D-Glyceraldehyde 3-phosphate + Acetaldehyde (R01066, EC 4.1.2.4). Catalysed by deoxyribose-phosphate aldolase: deoC (SBO_4443).
  2-Deoxy-D-ribose 5-phosphate <=> Deoxyribose. 2-Deoxy-D-ribose 5-phosphate + ADP <=> Deoxyribose + ATP (R02750, EC 2.7.1.15). Catalysed by ribokinase: rbsK.
  3-Oxoacyl-[acyl-carrier protein] <=> (3R)-3-Hydroxyacyl-[acyl-carrier protein]. (3R)-3-Hydroxyacyl-[acyl-carrier protein] + NADP+ <=> 3-Oxoacyl-[acyl-carrier protein] + NADPH + H+ (R02767, EC 1.1.1.100). Catalysed by 3-oxoacyl-[acyl-carrier protein] reductase: fabG.
  (3R)-3-Hydroxyacyl-[acyl-carrier protein] <=> trans-2,3-Dehydroacyl-[acyl-carrier protein]. (3R)-3-Hydroxyacyl-[acyl-carrier protein] <=> trans-2,3-Dehydroacyl-[acyl-carrier protein] + H2O (R10208, EC 4.2.1.59). Catalysed by 3-hydroxyacyl-[acyl-carrier protein] dehydratase / trans-2-decenoyl-[acyl-carrier protein] isomerase: fabA; 3-hydroxyacyl-[acyl-carrier-protein] dehydratase: fabZ.
  UDP-N-acetylmuramoyl-L-alanine <=> UDP-N-acetylmuramoyl-L-alanyl-D-glutamate. ATP + UDP-N-acetylmuramoyl-L-alanine + D-Glutamate <=> ADP + Orthophosphate + UDP-N-acetylmuramoyl-L-alanyl-D-glutamate (R02783, EC 6.3.2.9). Catalysed by UDP-N-acetylmuramoylalanine--D-glutamate ligase: murD (SBO_0076).
  UDP-N-acetylmuramoyl-L-alanyl-gamma-D-glutamyl-L-lysine <=> UDPMurNAc(oyl-L-Ala-D-gamma-Glu-L-Lys-D-Ala-D-Ala). ATP + UDP-N-acetylmuramoyl-L-alanyl-gamma-D-glutamyl-L-lysine + D-Alanyl-D-alanine <=> ADP + Orthophosphate + UDPMurNAc(oyl-L-Ala-D-gamma-Glu-L-Lys-D-Ala-D-Ala) (R04573, EC 6.3.2.10). Catalysed by UDP-N-acetylmuramoyl-tripeptide--D-alanyl-D-alanine ligase: murF.
  UDPMurNAc(oyl-L-Ala-D-gamma-Glu-L-Lys-D-Ala-D-Ala) <=> MurAc(oyl-L-Ala-D-gamma-Glu-L-Lys-D-Ala-D-Ala)-diphospho-undecaprenol. UDPMurNAc(oyl-L-Ala-D-gamma-Glu-L-Lys-D-Ala-D-Ala) + di-trans,poly-cis-Undecaprenyl phosphate <=> UMP + MurAc(oyl-L-Ala-D-gamma-Glu-L-Lys-D-Ala-D-Ala)-diphospho-undecaprenol (R05629, EC 2.7.8.13). Catalysed by phospho-N-acetylmuramoyl-pentapeptide-transferase: mraY.
  MurAc(oyl-L-Ala-D-gamma-Glu-L-Lys-D-Ala-D-Ala)-diphospho-undecaprenol <=> Undecaprenyl-diphospho-N-acetylmuramoyl-(N-acetylglucosamine)-L-alanyl-gamma-D-glutamyl-L-lysyl-D-alanyl-D-alanine. MurAc(oyl-L-Ala-D-gamma-Glu-L-Lys-D-Ala-D-Ala)-diphospho-undecaprenol + UDP-N-acetyl-alpha-D-glucosamine <=> Undecaprenyl-diphospho-N-acetylmuramoyl-(N-acetylglucosamine)-L-alanyl-gamma-D-glutamyl-L-lysyl-D-alanyl-D-alanine + UDP (R05662, EC 2.4.1.227). Catalysed by UDP-N-acetylglucosamine--N-acetylmuramyl-(pentapeptide) pyrophosphoryl-undecaprenol N-acetylglucosamine transferase: murG.
  XTP <=> Xanthosine 5'-phosphate. XTP + H2O <=> Xanthosine 5'-phosphate + Diphosphate (R02720, EC 3.6.1.66). Catalysed by XTP/dITP diphosphohydrolase: yggV.
  L-Sorbose <=> Sorbose 1-phosphate. Protein N(pi)-phospho-L-histidine + L-Sorbose <=> Protein histidine + Sorbose 1-phosphate (R04076, EC 2.7.1.206). Catalysed by sorbose PTS system EIIA component: sorF (SBO_4047); sorbose PTS system EIIB component: sorB (SBO_4046); sorbose PTS system EIIC component: sorA (SBO_4045); sorbose PTS system EIID component: sorM (SBO_4044).
  Pantetheine <=> Pantetheine 4'-phosphate. ATP + Pantetheine <=> ADP + Pantetheine 4'-phosphate (R02971, EC 2.7.1.33). Catalysed by type I pantothenate kinase: coaA.
  UDP-N-acetylmuramoyl-L-alanine <=> UDP-N-acetylmuramate. ATP + UDP-N-acetylmuramate + L-Alanine <=> ADP + Orthophosphate + UDP-N-acetylmuramoyl-L-alanine (R03193, EC 6.3.2.8). Catalysed by UDP-N-acetylmuramate--alanine ligase: murC (SBO_0079).
  O-Acetyl-L-homoserine <=> L-Cystathionine. O-Acetyl-L-homoserine + L-Cysteine <=> L-Cystathionine + Acetate (R03217, EC 2.5.1.48). Catalysed by cystathionine gamma-synthase: metB.
  3-Hydroxyphenylacetate <=> 3,4-Dihydroxyphenylacetate. 3-Hydroxyphenylacetate + Oxygen + NADH + H+ <=> 3,4-Dihydroxyphenylacetate + NAD+ + H2O (R03299, EC 1.14.14.9). Catalysed by 4-hydroxyphenylacetate 3-monooxygenase: hpaB; flavin reductase (NADH): hpaC.
  (R)-3-(4-Hydroxyphenyl)lactate <=> 3-(4-Hydroxyphenyl)pyruvate. (R)-3-(4-Hydroxyphenyl)lactate + NAD+ <=> 3-(4-Hydroxyphenyl)pyruvate + NADH + H+ (R03337, EC 1.1.1.237). Catalysed by hydroxycarboxylate dehydrogenase B: ybiC.
  (R)-3-(4-Hydroxyphenyl)lactate <=> 3-(4-Hydroxyphenyl)pyruvate. (R)-3-(4-Hydroxyphenyl)lactate + NADP+ <=> 3-(4-Hydroxyphenyl)pyruvate + NADPH + H+ (R03339, EC 1.1.1.237). Catalysed by hydroxycarboxylate dehydrogenase B: ybiC.
  2',3'-Cyclic AMP <=> 3'-AMP. 2',3'-Cyclic AMP + H2O <=> 3'-AMP (R03537, EC 3.1.4.16). Catalysed by 2',3'-cyclic-nucleotide 2'-phosphodiesterase / 3'-nucleotidase: cpdB (SBO_4230).
  3'-AMP <=> Adenosine. 3'-AMP + H2O <=> Adenosine + Orthophosphate (R01562, EC 3.1.3.6). Catalysed by 2',3'-cyclic-nucleotide 2'-phosphodiesterase / 3'-nucleotidase: cpdB; 5'/3'-nucleotidase: surE.
  2',3'-Cyclic UMP <=> 3'-UMP. 2',3'-Cyclic UMP + H2O <=> 3'-UMP (R03538, EC 3.1.4.16). Catalysed by 2',3'-cyclic-nucleotide 2'-phosphodiesterase / 3'-nucleotidase: cpdB.
  3'-UMP <=> Uridine. 3'-UMP + H2O <=> Uridine + Orthophosphate (R01877, EC 3.1.3.6). Catalysed by 2',3'-cyclic-nucleotide 2'-phosphodiesterase / 3'-nucleotidase: cpdB; 5'/3'-nucleotidase: surE.
  Carbamate <=> Carbamoyl phosphate. ATP + Carbamate <=> ADP + Carbamoyl phosphate (R01395, EC 2.7.2.2, 6.3.5.5). Catalysed by carbamate kinase: yqeA; carbamoyl-phosphate synthase large subunit: carB; carbamoyl-phosphate synthase small subunit: carA.
  D-Allose 6-phosphate <=> D-Allulose 6-phosphate (R09030, EC 5.3.1.6). Catalysed by ribose 5-phosphate isomerase B: rpiB.
  L-Selenocysteine <=> L-Alanine + Hydrogen selenide. L-Selenocysteine + Reduced acceptor <=> Hydrogen selenide + L-Alanine + Acceptor (R03599, EC 4.4.1.16). Catalysed by cysteine desulfurase / selenocysteine lyase: SBO_1450.
  Hydrogen selenide <=> Selenophosphoric acid. ATP + Hydrogen selenide + H2O <=> AMP + Selenophosphoric acid + Orthophosphate (R03595, EC 2.7.9.3). Catalysed by selenide, water dikinase: selD (SBO_1323).
  Selenophosphoric acid <=> L-Selenocysteinyl-tRNA(Sec). L-Seryl-tRNA(Sec) + Selenophosphoric acid <=> L-Selenocysteinyl-tRNA(Sec) + Orthophosphate (R08219, EC 2.9.1.1). Catalysed by L-seryl-tRNA(Ser) seleniumtransferase: selA (SBO_3591).
  Linoleate <=> Phosphatidylcholine. Phosphatidylcholine + H2O <=> 1-Acyl-sn-glycero-3-phosphocholine + Linoleate (R07064, EC 3.1.1.4). Catalysed by phospholipase A1/A2: pldA.
  Glutaminyl-tRNA <=> L-Glutamine. ATP + L-Glutamine + tRNA(Gln) <=> AMP + Diphosphate + Glutaminyl-tRNA (R03652, EC 6.1.1.18). Catalysed by glutaminyl-tRNA synthetase: glnS (SBO_0542).
  Phylloquinone <=> Phylloquinol. Phylloquinone + NADH + H+ <=> Phylloquinol + NAD+ (R03816, EC 1.6.5.2). Catalysed by NAD(P)H dehydrogenase (quinone): ytfG.
  2',3'-Cyclic CMP <=> 3'-CMP. 2',3'-Cyclic CMP + H2O <=> 3'-CMP (R03929, EC 3.1.4.16). Catalysed by 2',3'-cyclic-nucleotide 2'-phosphodiesterase / 3'-nucleotidase: cpdB.
  3'-CMP <=> Cytidine. 3'-CMP + H2O <=> Cytidine + Orthophosphate (R02370, EC 3.1.3.6). Catalysed by 2',3'-cyclic-nucleotide 2'-phosphodiesterase / 3'-nucleotidase: cpdB; 5'/3'-nucleotidase: surE.
  3-Hydroxyisovaleryl-CoA <=> 3-Methylcrotonyl-CoA. 3-Hydroxyisovaleryl-CoA <=> 3-Methylcrotonyl-CoA + H2O (R04137, EC 4.2.1.17). Catalysed by 3-hydroxyacyl-CoA dehydrogenase / enoyl-CoA hydratase / 3-hydroxybutyryl-CoA epimerase: SBO_2379.
  alpha-D-Galactosyl-(1->4)-beta-D-galactosyl-(1->4)-beta-D-glucosyl-(1<->1)-ceramide <=> Lactosylceramide. alpha-D-Galactosyl-(1->4)-beta-D-galactosyl-(1->4)-beta-D-glucosyl-(1<->1)-ceramide + H2O <=> D-Galactose + Lactosylceramide (R03618, EC 3.2.1.22). Catalysed by alpha-galactosidase: melA.
  (2S,3S)-3-Hydroxy-2-methylbutanoyl-CoA <=> 2-Methylacetoacetyl-CoA. (2S,3S)-3-Hydroxy-2-methylbutanoyl-CoA + NAD+ <=> 2-Methylacetoacetyl-CoA + NADH + H+ (R04203, EC 1.1.1.35). Catalysed by 3-hydroxyacyl-CoA dehydrogenase / enoyl-CoA hydratase / 3-hydroxybutyryl-CoA epimerase: SBO_2379.
  (2S,3S)-3-Hydroxy-2-methylbutanoyl-CoA <=> 2-Methylbut-2-enoyl-CoA. (2S,3S)-3-Hydroxy-2-methylbutanoyl-CoA <=> 2-Methylbut-2-enoyl-CoA + H2O (R04204, EC 4.2.1.17). Catalysed by 3-hydroxyacyl-CoA dehydrogenase / enoyl-CoA hydratase / 3-hydroxybutyryl-CoA epimerase: SBO_2379.
  Phenylpropanoate <=> cis-3-(Carboxy-ethyl)-3,5-cyclo-hexadiene-1,2-diol. Phenylpropanoate + Oxygen + NADH + H+ <=> cis-3-(Carboxy-ethyl)-3,5-cyclo-hexadiene-1,2-diol + NAD+ (R06782, EC 1.14.12.19). Catalysed by 3-phenylpropionate/trans-cinnamate dioxygenase subunit alpha: hcaA1; 3-phenylpropionate/trans-cinnamate dioxygenase subunit beta: hcaA2; 3-phenylpropionate/trans-cinnamate dioxygenase ferredoxin component: hcaC.
  cis-3-(Carboxy-ethyl)-3,5-cyclo-hexadiene-1,2-diol <=> 3-(2,3-Dihydroxyphenyl)propanoate. cis-3-(Carboxy-ethyl)-3,5-cyclo-hexadiene-1,2-diol + NAD+ <=> 3-(2,3-Dihydroxyphenyl)propanoate + NADH + H+ (R06784, EC 1.3.1.87). Catalysed by 2,3-dihydroxy-2,3-dihydrophenylpropionate dehydrogenase: hcaB.
  L-Selenocysteine <=> L-Selenocystathionine. O-Phosphorylhomoserine + L-Selenocysteine <=> L-Selenocystathionine + Orthophosphate (R04944, EC 2.5.1.48). Catalysed by cystathionine gamma-synthase: metB.
  L-Selenocystathionine <=> Selenohomocysteine. L-Selenocystathionine + H2O <=> Selenohomocysteine + Ammonia + Pyruvate (R04941, EC 4.4.1.13). Catalysed by cysteine-S-conjugate beta-lyase: metC; cysteine-S-conjugate beta-lyase: malY, SBO_2704.
  Selenohomocysteine <=> L-Selenomethionine. Selenohomocysteine + 5-Methyltetrahydropteroyltri-L-glutamate <=> L-Selenomethionine + Tetrahydropteroyltri-L-glutamate (R09365, EC 2.1.1.13, 2.1.1.14). Catalysed by 5-methyltetrahydrofolate--homocysteine methyltransferase: metH; 5-methyltetrahydropteroyltriglutamate--homocysteine methyltransferase: metE.
  L-Selenomethionine <=> Selenomethionyl-tRNA(Met). ATP + L-Selenomethionine + tRNA(Met) <=> AMP + Diphosphate + Selenomethionyl-tRNA(Met) (R04773, EC 6.1.1.10). Catalysed by methionyl-tRNA synthetase: metG (SBO_0929).
  L-Selenocysteine <=> L-Selenocystathionine. O-Succinyl-L-homoserine + L-Selenocysteine <=> L-Selenocystathionine + Succinate (R04946, EC 2.5.1.48). Catalysed by cystathionine gamma-synthase: metB.
  2',3'-Cyclic GMP <=> Guanosine 3'-phosphate. 2',3'-Cyclic GMP + H2O <=> Guanosine 3'-phosphate (R05135, EC 3.1.4.16). Catalysed by 2',3'-cyclic-nucleotide 2'-phosphodiesterase / 3'-nucleotidase: cpdB.
  Guanosine 3'-phosphate <=> Guanosine. Guanosine 3'-phosphate + H2O <=> Guanosine + Orthophosphate (R02148, EC 3.1.3.6). Catalysed by 2',3'-cyclic-nucleotide 2'-phosphodiesterase / 3'-nucleotidase: cpdB; 5'/3'-nucleotidase: surE.
  trans-3-Chloroallyl aldehyde <=> trans-3-Chloro-2-propene-1-ol. trans-3-Chloro-2-propene-1-ol + NAD+ <=> trans-3-Chloroallyl aldehyde + NADH + H+ (R05233, EC 1.1.1.1). Catalysed by acetaldehyde dehydrogenase / alcohol dehydrogenase: adhE; alcohol dehydrogenase: yiaY.
  cis-3-Chloroallyl aldehyde <=> cis-3-Chloro-2-propene-1-ol. cis-3-Chloro-2-propene-1-ol + NAD+ <=> cis-3-Chloroallyl aldehyde + NADH + H+ (R05234, EC 1.1.1.1). Catalysed by acetaldehyde dehydrogenase / alcohol dehydrogenase: adhE; alcohol dehydrogenase: yiaY.
  cis-2-Chloro-4-carboxymethylenebut-2-en-1,4-olide <=> 2-Chloromaleylacetate. cis-2-Chloro-4-carboxymethylenebut-2-en-1,4-olide + H2O <=> 2-Chloromaleylacetate (R05511, EC 3.1.1.45). Catalysed by carboxymethylenebutenolidase: SBO_3844.
  Reduced riboflavin <=> Riboflavin. Reduced riboflavin + NADP+ <=> Riboflavin + NADPH + H+ (R05707, EC 1.5.1.41). Catalysed by NAD(P)H-flavin reductase: ubiB.
  D-Sorbitol <=> Sorbitol 6-phosphate. Protein N(pi)-phospho-L-histidine + D-Sorbitol <=> Protein histidine + Sorbitol 6-phosphate (R05820, EC 2.7.1.198). Catalysed by glucitol/sorbitol PTS system EIIA component: srlB (SBO_2814); glucitol/sorbitol PTS system EIIB component: srlE (SBO_2815); glucitol/sorbitol PTS system EIIC component: srlA (SBO_2816).
  Sorbitol 6-phosphate <=> Sorbose 1-phosphate. Sorbitol 6-phosphate + NADP+ <=> Sorbose 1-phosphate + NADPH + H+ (R03234, EC 1.1.1.-). Catalysed by L-sorbose 1-phosphate reductase: SBO_3057, sorE (SBO_4043).
  Sorbitol 6-phosphate <=> D-Fructose 6-phosphate. Sorbitol 6-phosphate + NAD+ <=> D-Fructose 6-phosphate + NADH + H+ (R07133, EC 1.1.1.140). Catalysed by sorbitol-6-phosphate 2-dehydrogenase: srlD (SBO_2813), sorD (SBO_4048).
  L-Allothreonine <=> Glycine. L-Allothreonine <=> Glycine + Acetaldehyde (R06171, EC 4.1.2.48). Catalysed by threonine aldolase: ybjU.
  (R,R)-Tartaric acid <=> 2-Hydroxy-3-oxosuccinate. (R,R)-Tartaric acid + NAD+ <=> 2-Hydroxy-3-oxosuccinate + NADH + H+ (R06180, EC 1.1.1.93). Catalysed by tartrate dehydrogenase/decarboxylase / D-malate dehydrogenase: yeaU.
  1-(1-Alkenyl)-sn-glycero-3-phosphoethanolamine <=> O-1-Alk-1-enyl-2-acyl-sn-glycero-3-phosphoethanolamine. O-1-Alk-1-enyl-2-acyl-sn-glycero-3-phosphoethanolamine + H2O <=> 1-(1-Alkenyl)-sn-glycero-3-phosphoethanolamine + Carboxylate (R07379, EC 3.1.1.4). Catalysed by phospholipase A1/A2: pldA.
  (R)-Lipoate <=> Lipoyl-AMP. ATP + (R)-Lipoate <=> Diphosphate + Lipoyl-AMP (R07770, EC 6.3.1.20). Catalysed by lipoate---protein ligase: lplA.
  4-Fluoromuconolactone <=> 2-Maleylacetate. 4-Fluoromuconolactone + H2O <=> 2-Maleylacetate + Hydrofluoric acid (R08121, EC 3.1.1.45). Catalysed by carboxymethylenebutenolidase: SBO_3844.
  FADH2 <=> FAD. FADH2 + NAD+ <=> FAD + NADH + H+ (R09748, EC 1.5.1.36). Catalysed by flavin reductase (NADH): hpaC.
  Reduced riboflavin <=> Riboflavin. Reduced riboflavin + NAD+ <=> Riboflavin + NADH + H+ (R09750, EC 1.5.1.36, 1.5.1.41). Catalysed by flavin reductase (NADH): hpaC; NAD(P)H-flavin reductase: ubiB.
  Linamarin <=> Acetone cyanohydrin. Linamarin + H2O <=> Acetone cyanohydrin + beta-D-Glucose (R10040, EC 3.2.1.21). Catalysed by beta-glucosidase: bglX.
  Biotin sulfoxide <=> Biotin. Biotin sulfoxide + NADPH + H+ <=> Biotin + NADP+ + H2O (R10127, EC 1.-.-.-). Catalysed by biotin/methionine sulfoxide reductase: bisC (SBO_3553).
  Propane-1,2-diol <=> Hydroxyacetone. Propane-1,2-diol + NAD+ <=> Hydroxyacetone + NADH + H+ (R10717, EC 1.1.1.6). Catalysed by glycerol dehydrogenase: gldA.
  L-Allothreonine <=> L-2-Amino-3-oxobutanoic acid. L-Allothreonine + NADP+ <=> L-2-Amino-3-oxobutanoic acid + NADPH + H+ (R10851, EC 1.1.1.381). Catalysed by 3-hydroxy acid dehydrogenase / malonic semialdehyde reductase: ydfG.
  (S)-2-Aminobutanoate <=> 2-Oxobutanoate. (S)-2-Aminobutanoate + 2-Oxoglutarate <=> 2-Oxobutanoate + L-Glutamate (R10991, EC 2.6.1.42). Catalysed by branched-chain amino acid aminotransferase: ilvE.
  (S)-2-Aminobutanoate <=> gamma-L-Glutamyl-L-2-aminobutyrate. ATP + L-Glutamate + (S)-2-Aminobutanoate <=> ADP + Orthophosphate + gamma-L-Glutamyl-L-2-aminobutyrate (R10993, EC 6.3.2.2). Catalysed by glutamate---cysteine ligase: gshA.
  gamma-L-Glutamyl-L-2-aminobutyrate <=> Ophthalmate. ATP + gamma-L-Glutamyl-L-2-aminobutyrate + Glycine <=> ADP + Orthophosphate + Ophthalmate (R10994, EC 6.3.2.3). Catalysed by glutathione synthase: gshB.
  (R)-Lipoate <=> Enzyme N6-(lipoyl)lysine. ATP + (R)-Lipoate + [Lipoyl-carrier protein]-L-lysine <=> Protein N6-(lipoyl)lysine + AMP + Diphosphate (R11143, EC 6.3.1.20). Catalysed by lipoate---protein ligase: lplA.
  H. pylori KDO2-lipid IVA <=> Stearoyl-KDO2-lipid IVA. Octadecanoyl-[acyl-carrier protein] + H. pylori KDO2-lipid IVA <=> Stearoyl-KDO2-lipid IVA + Acyl-carrier protein (R12193, EC 2.3.1.-). Catalysed by Kdo2-lipid IVA lauroyltransferase/acyltransferase: htrB.
  Acyl-[acyl-carrier protein] <=> Acyl phosphate. Acyl-[acyl-carrier protein] + Orthophosphate <=> Acyl phosphate + Acyl-carrier protein (R12240, EC 2.3.1.274). Catalysed by phosphate acyltransferase: plsX (SBO_1973).
  (R)-Lipoate <=> Lipoylprotein. ATP + (R)-Lipoate + Glycine cleavage system H <=> Lipoylprotein + AMP + Diphosphate (R12433, EC 6.3.1.20). Catalysed by lipoate---protein ligase: lplA.
  Dihydrolipoate <=> Dihydrolipoyl-AMP. ATP + Dihydrolipoate <=> Dihydrolipoyl-AMP + Diphosphate (R12434). Catalysed by lipoate---protein ligase: lplA.
  Daidzin <=> Daidzein. Daidzin + H2O <=> Daidzein + beta-D-Glucose (R13051, EC 3.2.1.21). Catalysed by beta-glucosidase: bglX.
  Acyl-[acyl-carrier protein] + Malonyl-[acyl-carrier protein] <=> 3-Oxoacyl-[acyl-carrier protein] + CO2 + Acyl-carrier protein (R02768, EC 2.3.1.179, 2.3.1.41). Catalysed by 3-oxoacyl-[acyl-carrier-protein] synthase I: fabB; 3-oxoacyl-[acyl-carrier-protein] synthase II: fabF.

Other genes on the map
  atpF (SBO_3751): membrane-bound ATP synthase, F0 sector, subunit b [K02109]
  atpE (SBO_3750): membrane-bound ATP synthase, F0 sector, subunit c [K02110]
  atpA (SBO_3753): membrane-bound ATP synthase, F1 sector, alpha-subunit [K02111; EC 7.1.2.2, 7.2.2.1]
  atpD (SBO_3755): membrane-bound ATP synthase, F1 sector, beta-subunit [K02112; EC 7.1.2.2, 7.2.2.1]
  atpH (SBO_3752): membrane-bound ATP synthase, F1 sector, delta-subunit [K02113]
  atpC (SBO_3756): membrane-bound ATP synthase, F1 sector, epsilon-subunit [K02114]
  atpG (SBO_3754): membrane-bound ATP synthase, F1 sector, gamma-subunit [K02115]
  cyoC (SBO_0324): cytochrome o ubiquinol oxidase subunit III [K02299]
  cyoD (SBO_0323): cytochrome o ubiquinol oxidase subunit IV [K02300]
  fucU (SBO_2687): protein of fucose operon [K02431; EC 5.1.3.29]
  nagB (SBO_0540): glucosamine-6-phosphate deaminase [K02564; EC 3.5.99.6]
  rfaC (SBO_3626): heptosyl transferase I [K02841; EC 2.4.99.23]
  rfaF (SBO_3625): ADP-heptose--lps heptosyltransferase II [K02843; EC 2.4.99.24]
  rfaG (SBO_3633): glucosyltransferase I [K02844; EC 2.4.1.-]
  waaL (SBO_3627): lipid A-core surface polymer ligase [K02847; EC 2.4.99.26]
  rfaP (SBO_3632): RfaP [K02848; EC 2.7.1.235]
  waaQ (SBO_3634): lipopolysaccharide core biosynthesis protein [K02849; EC 2.4.99.25]
  waaY (SBO_3629): WaaY [K02850; EC 2.7.1.-]
  waaI (SBO_3631): UDP-D-galactose:(glucosyl)lipopolysaccharide-alpha-1,3-D-galactosyltransferase [K03275; EC 2.4.1.-]
  waaJ (SBO_3630): lipopolysaccharide 1,2-glucosyltransferase [K03276; EC 2.4.1.-]
  torC (SBO_2235): trimethylamine N-oxide reductase, cytochrome c-type subunit [K03532]
  torD (SBO_2233): part of trimethylamine-N-oxide oxidoreductase [K03533]
  ftsI (SBO_0072): penicillin-binding protein 3 [K03587; EC 3.4.16.4]
  mtgA (SBO_3174): putative peptidoglycan enzyme [K03814; EC 2.4.99.28]
  ndh (SBO_1952): respiratory NADH dehydrogenase [K03885; EC 1.6.5.9]
  mrcB (SBO_0138): peptidoglycan synthetase [K05365; EC 2.4.99.28, 3.4.16.4]
  mrcA (SBO_3383): peptidoglycan synthetase [K05366; EC 2.4.99.28, 3.4.16.4]
  pbpC (SBO_2543): putative peptidoglycan enzyme [K05367; EC 2.4.99.28]
  mrdA (SBO_0499): cell elongation, e phase [K05515; EC 3.4.16.4]
  dacA (SBO_0496): D-alanyl-D-alanine carboxypeptidase, fraction A [K07258; EC 3.4.16.4]
  dacB (SBO_3200): D-alanyl-D-alanine carboxypeptidase, fraction B [K07259; EC 3.4.16.4, 3.4.21.-]
  yccB (SBO_2251): Uncharacterized protein [K22501; EC 7.1.1.7]
  yhbT (SBO_3225): conserved hypothetical protein [K24843]

Modules complete in this genome
  Valine/isoleucine biosynthesis, pyruvate => valine / 2-oxobutanoate => isoleucine (M00019)
  Serine biosynthesis, glycerate-3P => serine (M00020)
  Cysteine biosynthesis, serine => cysteine (M00021)
  Shikimate pathway, phosphoenolpyruvate + erythrose-4P => chorismate (M00022)
  Tryptophan biosynthesis, chorismate => tryptophan (M00023)
  Phenylalanine biosynthesis, chorismate => phenylpyruvate => phenylalanine (M00024)
  Tyrosine biosynthesis, chorismate => HPP => tyrosine (M00025)
  Riboflavin biosynthesis, plants and bacteria, GTP => riboflavin/FMN/FAD (M00125)
  Tetrahydrofolate biosynthesis, GTP => THF (M00126)
  Fumarate reductase, prokaryotes (M00150)
  C10-C20 isoprenoid biosynthesis, bacteria (M00364)
  Histidine biosynthesis, PRPP => histidine (M00026)
  Ornithine biosynthesis, glutamate => ornithine (M00028)
  De novo purine biosynthesis, PRPP + glutamine => IMP (M00048)
  Adenine ribonucleotide biosynthesis, IMP => ADP,ATP (M00049)
  Guanine ribonucleotide biosynthesis, IMP => GDP,GTP (M00050)
  De novo pyrimidine biosynthesis, glutamine (+ PRPP) => UMP (M00051)
  Pyrimidine ribonucleotide biosynthesis, UMP => UDP/UTP,CDP/CTP (M00052)
  Deoxyribonucleotide biosynthesis, ADP/GDP/CDP/UDP => dATP/dGTP/dCTP/dUTP (M00053)
  beta-Oxidation, acyl-CoA synthesis (M00086)
  Polyamine biosynthesis, arginine => agmatine => putrescine => spermidine (M00133)
  KDO2-lipid A biosynthesis, Raetz pathway, LpxL-LpxM type (M00060)
  Glucuronate degradation, glucuronate => pyruvate + glyceraldehyde-3P (M00061)
  CMP-KDO biosynthesis, ribulose-5P => CMP-KDO (M00063)
  ADP-LDmanHep biosynthesis, sedoheptulose-7P => ADP-LDmanHep (M00064)
  Cytochrome bd ubiquinol oxidase (M00153)
  NADH:quinone oxidoreductase, prokaryotes (M00144)
  Succinate dehydrogenase, prokaryotes (M00149)
  Citrate cycle, first carbon oxidation, oxaloacetate => 2-oxoglutarate (M00010)
  Citrate cycle, second carbon oxidation, 2-oxoglutarate => oxaloacetate (M00011)
  Glycolysis, core module involving three-carbon compounds (M00002)
  Gluconeogenesis, oxaloacetate => fructose-6P (M00003)
  Pentose phosphate pathway (Pentose phosphate cycle) (M00004)
  PRPP biosynthesis, ribose-5P => PRPP (M00005)
  Pentose phosphate pathway, oxidative phase, glucose-6P => ribulose-5P (M00006)
  Glycolysis (Embden-Meyerhof pathway), glucose => pyruvate (M00001)
  Menaquinone biosynthesis, chorismate (+ polyprenyl-PP) => menaquinol (M00116)
  Ubiquinone biosynthesis, prokaryotes, chorismate (+ polyprenyl-PP) => ubiquinol (M00117)
  Glutathione biosynthesis, glutamate => glutathione (M00118)
  Pantothenate biosynthesis, valine/L-aspartate => pantothenate (M00119)
  Pentose phosphate pathway, non-oxidative phase, fructose-6P => ribose-5P (M00007)
  Entner-Doudoroff pathway, glucose-6P => glyceraldehyde-3P + pyruvate (M00008)
  Citrate cycle (TCA cycle, Krebs cycle) (M00009)
  Proline biosynthesis, glutamate => proline (M00015)
  Lysine biosynthesis, succinyl-DAP pathway, aspartate => lysine (M00016)
  Methionine biosynthesis, aspartate => homoserine => methionine (M00017)
  Threonine biosynthesis, aspartate => homoserine => threonine (M00018)
  Coenzyme A biosynthesis, pantothenate => CoA (M00120)
  Heme biosynthesis, plants and bacteria, glutamate => heme (M00121)
  Biotin biosynthesis, pimeloyl-ACP/CoA => biotin (M00123)
  Pyridoxal phosphate biosynthesis, erythrose-4P => pyridoxal-P (M00124)
  C5 isoprenoid biosynthesis, non-mevalonate pathway (M00096)
  Assimilatory sulfate reduction, sulfate => H2S (M00176)
  Homoprotocatechuate degradation, homoprotocatechuate => 2-oxohept-3-enedioate (M00533)
  UDP-Glc biosynthesis, Glc => UDP-Glc (M00549)
  Ascorbate degradation, ascorbate => D-xylulose-5P (M00550)
  Glycine cleavage system (M00621)
  Galactose degradation, Leloir pathway, galactose => alpha-D-glucose-1P (M00632)
  Und-P-alpha-L-Ara4N biosynthesis, UDP-Glc => UDP-L-Ara4FN => Und-P-alpha-L-Ara4N (M00761)
  Cytochrome o ubiquinol oxidase (M00417)
  UDP-Gal biosynthesis, Gal => UDP-Gal (M00554)
  Dissimilatory nitrate reduction, nitrate => ammonia (M00530)
  Isoleucine biosynthesis, threonine => 2-oxobutanoate => isoleucine (M00570)
  Pimeloyl-ACP biosynthesis, BioC-BioH pathway, malonyl-ACP => pimeloyl-ACP (M00572)
  Phosphate acetyltransferase-acetate kinase pathway, acetyl-CoA => acetate (M00579)
  Leucine biosynthesis, 2-oxoisovalerate => 2-oxoisocaproate (M00432)
  Fatty acid biosynthesis, initiation (M00082)
  Fatty acid biosynthesis, elongation (M00083)
  CAM (Crassulacean acid metabolism), dark (M00168)
  Pyruvate oxidation, pyruvate => acetyl-CoA (M00307)
  Phosphatidylethanolamine (PE) biosynthesis, PA => PS => PE (M00093)
  Arginine biosynthesis, ornithine => arginine (M00844)
  Siroheme biosynthesis, glutamyl-tRNA => siroheme (M00846)
  Glycogen degradation, glycogen => glucose-6P (M00855)
  dTDP-L-Rha biosynthesis, Glc-1P => dTDP-L-Rha (M00793)
  Glycogen biosynthesis, glucose-1P => glycogen/starch (M00854)
  Arginine succinyltransferase pathway, arginine => glutamate (M00879)
  Lipoic acid biosynthesis, plants and bacteria, octanoyl-ACP => dihydrolipoyl-E2/H (M00881)
  Molybdenum cofactor biosynthesis, GTP => molybdenum cofactor (M00880)
  Pyrimidine deoxyribonucleotide biosynthesis, UDP => dTTP (M00938)
  Proline degradation, proline => glutamate (M00970)
  UDP-GlcNAc biosynthesis, prokaryotes, Fru-6P => UDP-GlcNAc (M00909)
  Adenine ribonucleotide degradation, AMP => Urate (M00958)
  Aerobactin biosynthesis, lysine => aerobactin (M00918)
  Thiamine salvage pathway, HMP/HET => TMP (M00899)
  Ubiquinone biosynthesis, O2-independent, prokaryotes, chorismate (+ polyprenyl-PP) => ubiquinol (M00989)
  UDP-MurNAc biosynthesis, Fru-6P => UDP-MurNAc (M00995)
  GDP-L-Fuc biosynthesis, GDP-Man => GDP-L-Fuc (M01016)
  PreQ1 biosynthesis, GTP => 7-Aminomethyl-7-deazaguanine (M00988)
  UDP-GlcA/GalA biosynthesis, UDP-Glc => UDP-GlcA => UDP-GalA (M00999)
  UDP-ManNAcA biosynthesis, UDP-GlcNAc => UDP-ManNAcA (M01014)
  dTDP-D-Fuc4NAc biosynthesis, Glc-1P => dTDP-D-Fuc4NAc (M01025)
  GDP-Man biosynthesis, Fru-6P => GDP-Man (M01000)

Related pathways
  Glycolysis / Gluconeogenesis; Citrate cycle (TCA cycle); Pentose phosphate pathway; Pentose and glucuronate interconversions; Fructose and mannose metabolism; Galactose metabolism; Ascorbate and aldarate metabolism; Fatty acid biosynthesis; Fatty acid degradation; Secondary bile acid biosynthesis; Ubiquinone and other terpenoid-quinone biosynthesis; Oxidative phosphorylation; Arginine biosynthesis; Purine metabolism; Pyrimidine metabolism; Alanine, aspartate and glutamate metabolism; Glycine, serine and threonine metabolism; Monobactam biosynthesis; Cysteine and methionine metabolism; Valine, leucine and isoleucine degradation; Valine, leucine and isoleucine biosynthesis; Lysine biosynthesis; Lysine degradation; Arginine and proline metabolism; Carbapenem biosynthesis; Histidine metabolism; Tyrosine metabolism; Phenylalanine metabolism; Chlorocyclohexane and chlorobenzene degradation; Benzoate degradation; Fluorobenzoate degradation; Tryptophan metabolism; Phenylalanine, tyrosine and tryptophan biosynthesis; Novobiocin biosynthesis; beta-Alanine metabolism; Taurine and hypotaurine metabolism; Phosphonate and phosphinate metabolism; Selenocompound metabolism; Cyanoamino acid metabolism; D-Amino acid metabolism; Glutathione metabolism; Starch and sucrose metabolism; Other glycan degradation; Amino sugar and nucleotide sugar metabolism; Streptomycin biosynthesis; Polyketide sugar unit biosynthesis; Acarbose and validamycin biosynthesis; Lipopolysaccharide biosynthesis; O-Antigen nucleotide sugar biosynthesis; O-Antigen repeat unit biosynthesis; Exopolysaccharide biosynthesis; Peptidoglycan biosynthesis; Teichoic acid biosynthesis; Glycerolipid metabolism; Inositol phosphate metabolism; Glycerophospholipid metabolism; Ether lipid metabolism; alpha-Linolenic acid metabolism; Sphingolipid metabolism; Pyruvate metabolism; Toluene degradation; Chloroalkane and chloroalkene degradation; Naphthalene degradation; Aminobenzoate degradation; Glyoxylate and dicarboxylate metabolism; Nitrotoluene degradation; Propanoate metabolism; Butanoate metabolism; C5-Branched dibasic acid metabolism; One carbon pool by folate; Methane metabolism; Carbon fixation by Calvin cycle; Other carbon fixation pathways; Thiamine metabolism; Riboflavin metabolism; Vitamin B6 metabolism; Nicotinate and nicotinamide metabolism; Pantothenate and CoA biosynthesis; Biotin metabolism; Lipoic acid metabolism; Folate biosynthesis; Porphyrin metabolism; Terpenoid backbone biosynthesis; Pinene, camphor and geraniol degradation; Nitrogen metabolism; Sulfur metabolism; Caprolactam degradation; Degradation of flavonoids; Biosynthesis of various other secondary metabolites; Biosynthesis of various plant secondary metabolites; Biosynthesis of unsaturated fatty acids; Biosynthesis of siderophore group nonribosomal peptides
